Glyoxylate and dicarboxylate metabolism in Porphyromonas gingivalis
Subsystem of 837.134 (emmamglass/reconstructor), a genome-scale metabolic model of Porphyromonas gingivalis. It holds 6 reactions and 11 genes.
The model file names no subsystems; reactions are grouped by the subsystem or pathway that their identifiers have in BiGG, VMH, KEGG or MetaCyc, so a group may be only a fragment of its pathway.
The model names genes by KEGG entries, such as pgi:PG_1515. These are probably homologs, not this organism's own genes.

1. D-Ribulose 1,5-bisphosphate carboxy-lyase (dimerizing) (rxn25701_c), EC 4.1.1.-, 4.1.1.39
   D-Ribulose 1,5-bisphosphate + O2 => 3-Phosphoglycerate + 2-Phosphoglycolate + 2 H+  (cytosol)
   Genes: pgi:PG_1515

2. Glycolate dehydrogenase (NAD) (rxn34300_c), EC 1.1.1.26, 1.1.1.29, 1.1.99.14
   Glycolate + NAD <=> Glyoxalate + NADH + H+  (cytosol)
   Genes: pgi:PG_2171 or pgi:PG_1190

3. Aminomethyltransferase (rxn19763_c), EC 1.4.4.2, 1.8.1.4, 2.1.2.10
   NAD + Glycine + Tetrahydrofolate <=> NADH + CO2 + NH3 + 5-10-Methylenetetrahydrofolate  (cytosol)
   Genes: pgi:PG_0802 or pgi:PG_1559 or pgi:PG_0950 or pgi:PG_1305

4. (2S)-ethylmalonyl-CoA epimerase (rxn16825_c), EC 5.1.99.1
   Ethylmalonyl-CoA <=> (2R)-ethylmalonyl-CoA  (cytosol)
   Genes: pgi:PG_1613

5. (S)-2-Hydroxy-Acid Oxidase (rxn34231_c), EC 1.1.3.15
   O2 + Glycolate => H2O2 + Glyoxalate  (cytosol)
   Genes: saci:Sinac_1445 or bbev:BBEV_1184

6. Nad+ Oxidoreductase (rxn33328_c), EC 1.17.1.9, 1.2.1.2
   NAD + Formate => NADH + CO2  (cytosol)
   Genes: tos:Theos_1375